One subsystem of Cupriavidus_necator_Comp2GPR (vttresearch/Comp2GPR), a genome-scale metabolic model of Cupriavidus necator: 27 reactions and 68 genes.
The model file names no subsystems; reactions are grouped by the subsystem or pathway that their identifiers have in BiGG, VMH, KEGG or MetaCyc, so a group may be only a fragment of its pathway.

reaction | equation | compartment | EC | gene rule | PMID
GUANIDINOBUTANAMIDE-NH3-RXN | H2O + 4-guanidinobutyramide → 4-guanidinobutanoate + ammonium | cytosol | 3.5.1.4 | h16_B1874 [H16_B1874] or h16_A2214 [H16_A2214] or h16_A1544 [H16_A1544] or h16_A1732 [H16_A1732] or h16_B1172 [H16_B1172] or h16_B0529 [H16_B0529] or h16_B0883 [H16_B0883] or h16_B2307 [H16_B2307] or gatA3 [H16_A1509] or h16_A2496 [H16_A2496] or h16_A2086 [H16_A2086] or h16_B2013 [H16_B2013] or thiJ [H16_A0394] or h16_A1469 [H16_A1469] or h16_B2498 [H16_B2498] or h16_B2126 [H16_B2126] or h16_A3386 [H16_A3386] | -
RXN-7933 | H2O + N-acetyl-L-citrulline → L-citrulline + acetate | cytosol | 3.5.1.16 | h16_B2014 [H16_B2014] or h16_A1475 [H16_A1475] or h16_A1734 [H16_A1734] or argE2 [H16_B0459] or argE1 [H16_A1454] | -
CREATININASE-RXN | H2O + creatinine ⇌ creatine | cytosol | 3.5.2.10 | h16_A1736 [H16_A1736] | -
CARBPSYN-RXN | 2 ATP + hydrogencarbonate + L-glutamine + H2O → phosphate + 2 ADP + L-glutamate + carbamoyl phosphate + 2 H+ | cytosol | - | carB2 [H16_A2452] and carA [H16_A2454] | -
GLUTKIN-RXN | ATP + L-glutamate ⇌ ADP + γ-L-glutamyl 5-phosphate | cytosol | 2.7.2.11 | proB [H16_A3249] | -
GLUTSEMIALDEHYDROG-RXN | H+ + NADPH + γ-L-glutamyl 5-phosphate → NADP+ + phosphate + L-glutamate-5-semialdehyde | cytosol | 1.2.1.41 | proA [H16_A3136] | -
SPONTPRO-RXN | H+ + H2O + (S)-1-pyrroline-5-carboxylate ⇌ L-glutamate-5-semialdehyde | cytosol | - | none (spontaneous) | -
GLUTAMATE-N-ACETYLTRANSFERASE-RXN | N-acetyl-L-ornithine + L-glutamate → N-acetyl-L-glutamate + L-ornithine | cytosol | 2.3.1.35 | h16_A0269 [H16_A0269] or h16_A2759 [H16_A2759] or argJ [H16_A3263] | -
ACETYLGLUTKIN-RXN | ATP + N-acetyl-L-glutamate ⇌ ADP + N-acetylglutamyl-phosphate | cytosol | 2.7.2.8 | argB [H16_A0208] | -
N-ACETYLGLUTPREDUCT-RXN | N-acetylglutamyl-phosphate + H+ + NADPH → NADP+ + phosphate + N-acetyl-L-glutamate 5-semialdehyde | cytosol | 1.2.1.38 | argC2 [H16_B0337] or argC1 [H16_A0220] | -
ACETYLORNTRANSAM-RXN | N-acetyl-L-glutamate 5-semialdehyde + L-glutamate → N-acetyl-L-ornithine + 2-oxoglutarate | cytosol | 2.6.1.11 | argD [H16_A3025] | -
RXN-14147 | 2-oxoglutarate + L-methionine ⇌ L-glutamate + 4-(methylsulfanyl)-2-oxobutanoate | cytosol | 2.6.1.88 | tyrB2 [H16_B1081] or tyrB1 [H16_A1151] or h16_A1494 [H16_A1494] | -
SUCCGLUDESUCC-RXN | H2O + N2-succinylglutamate ⇌ succinate + L-glutamate | cytosol | 3.5.1.96 | h16_A0092 [H16_A0092] | -
ORNITHINE-CYCLODEAMINASE-RXN | L-ornithine → L-proline + ammonium | cytosol | 4.3.1.12 | arcB [H16_A1394] or h16_A3673 [H16_A3673] or h16_A0689 [H16_A0689] or h16_B1881 [H16_B1881] | -
SUCCGLUALDDEHYD-RXN | N2-succinyl-L-glutamate 5-semialdehyde + NAD+ + H2O ⇌ N2-succinylglutamate + 2 H+ + NADH | cytosol | 1.2.1.71 | h16_A3345 [H16_A3345] or h16_B1917 [H16_B1917] or h16_B1835 [H16_B1835] | -
ARGDECARBOX-RXN | H+ + L-arginine ⇌ CO2 + agmatine | cytosol | 4.1.1.19 | ldcC [H16_A2930] | -
AGMATIN-RXN | H2O + agmatine ⇌ urea + putrescine | cytosol | 3.5.3.11 | speB [H16_A0044] | -
RXN-0 | putrescine + acetyl-CoA → coenzyme A + H+ + N-acetylputrescine | cytosol | 2.3.1.57 | h16_A3549 [H16_A3549] | -
RXN-1 | N-acetylputrescine + oxygen + H2O → hydrogen peroxide + 4-acetamidobutanal + ammonium | cytosol | 1.4.3.4 | maoB [H16_A0831] | -
RXN-37 | 4-acetamidobutanal + NAD+ + H2O → 4-acetamidobutanoate + 2 H+ + NADH | cytosol | 1.2.1.3 | h16_B0833 [H16_B0833] or h16_A1495 [H16_A1495] or h16_A0232 [H16_A0232] or h16_B2444 [H16_B2444] or h16_B0322 [H16_B0322] or h16_A0745 [H16_A0745] or h16_B0212 [H16_B0212] or h16_B0421 [H16_B0421] or h16_B1751 [H16_B1751] or h16_B0737 [H16_B0737] or h16_A1114 [H16_A1114] or exaC [H16_B1960] or h16_B1735 [H16_B1735] or h16_B1534 [H16_B1534] or h16_B1835 [H16_B1835] or h16_B1917 [H16_B1917] or h16_A3345 [H16_A3345] | -
4-HYDROXYBUTYRATE-DEHYDROGENASE-RXN | 4-hydroxybutanoate + NAD+ ⇌ H+ + NADH + succinate semialdehyde | cytosol | 1.1.1.61 | gbd [H16_A1553] | -
N-CARBAMOYLSARCOSINE-AMIDASE-RXN | N-carbamoylsarcosine + 2 H+ + H2O → CO2 + sarcosine + ammonium | cytosol | 3.5.1.59 | h16_A0926 [H16_A0926] | -
PYRROLINECARBREDUCT-RXN-(NADP) | 2 H+ + NADPH + (S)-1-pyrroline-5-carboxylate → NADP+ + L-proline | cytosol | 1.5.1.2 | proC [H16_A3106] | -
PYRROLINECARBREDUCT-RXN-(NAD) | 2 H+ + NADH + (S)-1-pyrroline-5-carboxylate → L-proline + NAD+ | cytosol | 1.5.1.2 | proC [H16_A3106] | -
SPERMACTRAN-RXN | spermidine + acetyl-CoA → coenzyme A + N1-acetylspermidine + H+ | cytosol | 2.3.1.57 | h16_A3549 [H16_A3549] | -
ARGSUCCINLYA-RXN | L-arginino-succinate ⇌ L-arginine + fumarate | cytosol | 4.3.2.1 | argH [H16_A2925] | -
GSPSYN-RXN | glutathione + ATP + spermidine → phosphate + ADP + H+ + glutathionylspermidine | cytosol | 6.3.1.9 | h16_A0042 [H16_A0042] | -

Genes: proB, h16_B1874, h16_A2214, h16_A1544, h16_A1732, h16_B1172, h16_B0529, h16_B0883, h16_B2307, gatA3, h16_A2496, h16_A2086, h16_B2013, thiJ, h16_A1469, h16_B2498, h16_B2126, h16_A3386, h16_B2014, h16_A1475, h16_A1734, argE2, argE1, h16_A3345, h16_B1917, h16_B1835, h16_A0269, h16_A2759, argJ, h16_A3549, ldcC, gbd, h16_A1736, proA, tyrB2, tyrB1, h16_A1494, h16_A0092, speB, carB2, carA, h16_A0926, proC, h16_B0833, h16_A1495, h16_A0232, h16_B2444, h16_B0322, h16_A0745, h16_B0212, h16_B0421, h16_B1751, h16_B0737, h16_A1114, exaC, h16_B1735, h16_B1534, argC2, argC1, arcB, h16_A3673, h16_A0689, h16_B1881, argH, argB, h16_A0042, maoB, argD

Subsystem: Arginine and proline metabolism